One subsystem of GintestinalisAssemblageAWB (maureencarey/paradigm), a genome-scale metabolic model of an organism or community that the file does not name: 9 reactions and 6 genes.
The model file names no subsystems; reactions are grouped by the subsystem or pathway that their identifiers have in BiGG, VMH, KEGG or MetaCyc, so a group may be only a fragment of its pathway.

- H2O + 2 H+ + (-)-Ureidoglycolate → CO2 + Glyoxylate + 2 Ammonium in the cytosol. Ureidoglycolate hydrolase (EC 3.5.1.116, 3.5.3.19), encoded by GL50803_3313-t26_1-p1. Rhea 19811, 19809; KEGG R00469; MetaNetX MNXR105091.
- 2 H+ + 2 Nitric oxide + 2 Rubredoxin reduced → H2O + Nitrous oxide + 2 Rubredoxin oxidized in the cytosol. Nitric oxide reductase (rubredoxin), encoded by GL50803_10358-t26_1-p1. MetaNetX MNXR102003.
- H+ + Nitrous oxide + NADH → H2O + Nitrogen + NAD+ in the cytosol. Nitrous oxide reductase (nadh) (EC 1.7.99.6), encoded by GL50803_3042-t26_1-p1. MetaNetX MNXR101796.
- NADH + 2 Nitric oxide + 2 O2 → H+ + NAD+ + 2 Nitrate in the cytosol. Nitric oxide dioxygenase (EC 1.14.12.17), encoded by GL50803_15009-t26_1-p1. Rhea 19471, 19472; KEGG R05724; MetaNetX MNXR101996.
- NADPH + 2 Nitric oxide + 2 O2 → H+ + NADP+ + 2 Nitrate in the cytosol. Nitric oxide dioxygenase (EC 1.14.12.17), encoded by GL50803_15009-t26_1-p1. Rhea 19467, 19465; KEGG R05725; MetaNetX MNXR101997.
- 4 H+ + 3 NADPH + Nitrite → H2O + 3 NADP+ + Ammonium hydroxide in the cytosol. Nitrite reductase (NADPH) (EC 1.7.1.4), encoded by GL50803_33769-t26_1-p1. MetaNetX MNXR102069.
- ATP + CO2 + Ammonium → ADP + Carbamoyl phosphate + 2 H+ in the cytosol. Carbamate kinase (EC 2.7.2.2), encoded by GL50803_16453-t26_1-p1. Rhea 10153, 10152; KEGG R00150; MetaNetX MNXR96482.
- H+ + NADH + 2 Nitric oxide → H2O + Nitrous oxide + NAD+ in the cytosol. NADH:flavorubredoxin oxidoreductase (EC 1.7.1.14), encoded by (GL50803_10358-t26_1-p1 and GL50803_33769-t26_1-p1) or GL50803_10358-t26_1-p1. Rhea 29609, 29610; KEGG R02492; MetaNetX MNXR101954.
- 4 H+ + 3 NADH + Nitrite → H2O + 3 NAD+ + Ammonium hydroxide in the cytosol. Nitrite reductase (NADH), encoded by GL50803_33769-t26_1-p1. MetaNetX MNXR102068.

Genes: GL50803_3313-t26_1-p1, GL50803_3042-t26_1-p1, GL50803_10358-t26_1-p1, GL50803_15009-t26_1-p1, GL50803_33769-t26_1-p1, GL50803_16453-t26_1-p1

Subsystem: Nitrogen metabolism